A KEGG organism pathway
Organism: Lacipirellula parvula (Prokaryotes > Bacteria > Planctomycetota > Lacipirellula)
The steps and any description are KEGG's general ones. This genome's genes are matched to them by orthology.

Reaction sequence 1:
Step 1: ADP => dADP. dADP + Thioredoxin disulfide + H2O <=> Thioredoxin + ADP (R02017, EC 1.17.4.1). Catalysed by ribonucleoside-diphosphate reductase alpha chain: PLANPX_0631, PLANPX_5852; ribonucleoside-diphosphate reductase beta chain: PLANPX_0630.
Step 2: dADP <=> dATP. ATP + dADP <=> ADP + dATP (R01137, EC 2.7.4.6). Catalysed by nucleoside-diphosphate kinase: PLANPX_2807.
Step 3: New starting compound: GDP => dGDP. dGDP + Thioredoxin disulfide + H2O <=> GDP + Thioredoxin (R02019, EC 1.17.4.1). Catalysed by ribonucleoside-diphosphate reductase alpha chain: PLANPX_0631, PLANPX_5852; ribonucleoside-diphosphate reductase beta chain: PLANPX_0630.
Step 4: dGDP <=> dGTP. ATP + dGDP <=> ADP + dGTP (R01857, EC 2.7.4.6). Catalysed by nucleoside-diphosphate kinase: PLANPX_2807.
Step 5: New starting compound: CDP => dCDP. dCDP + Thioredoxin disulfide + H2O <=> Thioredoxin + CDP (R02024, EC 1.17.4.1). Catalysed by ribonucleoside-diphosphate reductase alpha chain: PLANPX_0631, PLANPX_5852; ribonucleoside-diphosphate reductase beta chain: PLANPX_0630.
Step 6: dCDP <=> dCTP. ATP + dCDP <=> ADP + dCTP (R02326, EC 2.7.4.6). Catalysed by nucleoside-diphosphate kinase: PLANPX_2807.
Step 7: New starting compound: UDP <=> dUDP. dUDP + Thioredoxin disulfide + H2O <=> Thioredoxin + UDP (R02018, EC 1.17.4.1). Catalysed by ribonucleoside-diphosphate reductase alpha chain: PLANPX_0631, PLANPX_5852; ribonucleoside-diphosphate reductase beta chain: PLANPX_0630.
Step 8: dUDP <=> dUTP. ATP + dUDP <=> ADP + dUTP (R02331, EC 2.7.4.6). Catalysed by nucleoside-diphosphate kinase: PLANPX_2807.

Reaction sequence 2:
Step 1: IMP => Xanthosine 5'-phosphate. IMP + NAD+ + H2O <=> Xanthosine 5'-phosphate + NADH + H+ (R01130, EC 1.1.1.205). Catalysed by IMP dehydrogenase: PLANPX_4954.
Step 2: Xanthosine 5'-phosphate => GMP. ATP + Xanthosine 5'-phosphate + Ammonia <=> AMP + Diphosphate + GMP (R01230, EC 6.3.5.2). Catalysed by GMP synthase (glutamine-hydrolysing): PLANPX_4689. Alternatively: ATP + Xanthosine 5'-phosphate + L-Glutamine + H2O <=> AMP + Diphosphate + GMP + L-Glutamate (R01231, EC 6.3.5.2). Catalysed by GMP synthase (glutamine-hydrolysing): PLANPX_4689.
Step 3: GMP <=> GDP. ATP + GMP <=> ADP + GDP (R00332, EC 2.7.4.8). Catalysed by guanylate kinase: PLANPX_2084.
Step 4: GDP <=> GTP. ATP + GDP <=> ADP + GTP (R00330, EC 2.7.4.6). Catalysed by nucleoside-diphosphate kinase: PLANPX_2807.

Reaction sequence 3:
Step 1: UMP <=> UDP. ATP + UMP <=> ADP + UDP (R00158, EC 2.7.4.22). Catalysed by uridylate kinase: PLANPX_1323.
Step 2: UDP <=> UTP. ATP + UDP <=> ADP + UTP (R00156, EC 2.7.4.6). Catalysed by nucleoside-diphosphate kinase: PLANPX_2807.
Step 3: UTP => CTP. ATP + UTP + Ammonia <=> ADP + Orthophosphate + CTP (R00571, EC 6.3.4.2). Catalysed by CTP synthase: PLANPX_1816. Alternatively: ATP + UTP + L-Glutamine + H2O <=> ADP + Orthophosphate + CTP + L-Glutamate (R00573, EC 6.3.4.2). Catalysed by CTP synthase: PLANPX_1816.
Step 4: CTP <=> CDP. ATP + CDP <=> ADP + CTP (R00570, EC 2.7.4.6). Catalysed by nucleoside-diphosphate kinase: PLANPX_2807.

Reaction sequence 4:
Step 1: IMP => N6-(1,2-Dicarboxyethyl)-AMP. GTP + IMP + L-Aspartate <=> GDP + Orthophosphate + N6-(1,2-Dicarboxyethyl)-AMP (R01135, EC 6.3.4.4). Catalysed by adenylosuccinate synthase: PLANPX_1344.
Step 2: N6-(1,2-Dicarboxyethyl)-AMP => AMP. N6-(1,2-Dicarboxyethyl)-AMP <=> Fumarate + AMP (R01083, EC 4.3.2.2). Catalysed by adenylosuccinate lyase: PLANPX_4711.
Step 3: AMP <=> ADP. ATP + AMP <=> 2 ADP (R00127, EC 2.7.4.3). Catalysed by adenylate kinase: PLANPX_5994.
Step 4: ADP <=> ATP. ATP + NDP <=> ADP + Nucleoside triphosphate (R00331, EC 2.7.4.6). Catalysed by nucleoside-diphosphate kinase: PLANPX_2807.

Reaction sequence 5:
Step 1: GMP => Guanosine. GMP + H2O <=> Guanosine + Orthophosphate (R01227, EC 3.1.3.5). Catalysed by 5'-nucleotidase: PLANPX_0349; 5'/3'-nucleotidase: PLANPX_4691.
Step 2: Guanosine <=> Guanine. Guanosine + Orthophosphate <=> Guanine + alpha-D-Ribose 1-phosphate (R02147, EC 2.4.2.1). Catalysed by purine-nucleoside phosphorylase: PLANPX_1986, PLANPX_1987.
Step 3: Guanine => Xanthine. Guanine + H2O <=> Xanthine + Ammonia (R01676, EC 3.5.4.3). Catalysed by guanine deaminase: PLANPX_4024.
Step 4: Xanthine => Urate. Xanthine + NAD+ + H2O <=> Urate + NADH + H+ (R02103, EC 1.17.1.4). Catalysed by xanthine dehydrogenase small subunit: PLANPX_2321; xanthine dehydrogenase large subunit: PLANPX_2320.

Reaction sequence 6 (genes listed for only part of it):
Step 1: UDP <=> dUDP. Reaction R02018 (PLANPX_0631, PLANPX_5852, PLANPX_0630), as in step 7 of reaction sequence 1.
Step 2: dUDP <=> dUTP. Reaction R02331 (PLANPX_2807), as in step 8 of reaction sequence 1.
Step 3: dUTP => dUMP. Reaction R02100. No gene is listed for this step.
Step 4: dUMP => dTMP. dUMP + 5,10-Methylenetetrahydrofolate <=> Dihydrofolate + dTMP (R02101, EC 2.1.1.45). Catalysed by thymidylate synthase: PLANPX_5752.
Step 5: dTMP => dTDP. ATP + dTMP <=> ADP + dTDP (R02094, EC 2.7.4.9). Catalysed by dTMP kinase: PLANPX_1056.
Step 6: dTDP <=> dTTP. ATP + dTDP <=> ADP + dTTP (R02093, EC 2.7.4.6). Catalysed by nucleoside-diphosphate kinase: PLANPX_2807.

Reaction sequence 7 (genes listed for only part of it):
Step 1: AMP => IMP. Reaction R00181. No gene is listed for this step.
Step 2: IMP => Inosine. IMP + H2O <=> Inosine + Orthophosphate (R01126, EC 3.1.3.5). Catalysed by 5'-nucleotidase: PLANPX_0349; 5'/3'-nucleotidase: PLANPX_4691.
Step 3: From the substrate of step 1: AMP => Adenosine. AMP + H2O <=> Adenosine + Orthophosphate (R00183, EC 3.1.3.5). Catalysed by 5'-nucleotidase: PLANPX_0349; 5'/3'-nucleotidase: PLANPX_4691.
Step 4: Adenosine => Inosine. Reaction R01560. No gene is listed for this step.
Step 5: Inosine <=> Hypoxanthine. Inosine + Orthophosphate <=> Hypoxanthine + alpha-D-Ribose 1-phosphate (R01863, EC 2.4.2.1). Catalysed by purine-nucleoside phosphorylase: PLANPX_1986, PLANPX_1987.
Step 6: Hypoxanthine => Xanthine. Hypoxanthine + NAD+ + H2O <=> Xanthine + NADH + H+ (R01768, EC 1.17.1.4). Catalysed by xanthine dehydrogenase small subunit: PLANPX_2321; xanthine dehydrogenase large subunit: PLANPX_2320.
Step 7: Xanthine => Urate. Reaction R02103 (PLANPX_2321, PLANPX_2320), as in step 4 of reaction sequence 5.

Further reactions:
AMP => Adenine. AMP + H2O <=> Adenine + D-Ribose 5-phosphate (R00182, EC 3.2.2.4). Catalysed by AMP nucleosidase: PLANPX_1998.
Adenine => Hypoxanthine. Adenine + H2O <=> Hypoxanthine + Ammonia (R01244, EC 3.5.4.2). Catalysed by adenine deaminase: PLANPX_2345.
Hypoxanthine => IMP. IMP + Diphosphate <=> Hypoxanthine + 5-Phospho-alpha-D-ribose 1-diphosphate (R01132, EC 2.4.2.8). Catalysed by hypoxanthine phosphoribosyltransferase: PLANPX_1979.
dGTP => Deoxyguanosine. dGTP + H2O <=> Deoxyguanosine + Triphosphate (R01856, EC 3.1.5.1). Catalysed by dGTPase: PLANPX_0742.
dGMP => Deoxyguanosine. dGMP + H2O <=> Deoxyguanosine + Orthophosphate (R01968, EC 3.1.3.5). Catalysed by 5'-nucleotidase: PLANPX_0349; 5'/3'-nucleotidase: PLANPX_4691.
Deoxyguanosine <=> Guanine. Deoxyguanosine + Orthophosphate <=> Guanine + 2-Deoxy-D-ribose 1-phosphate (R01969, EC 2.4.2.1). Catalysed by purine-nucleoside phosphorylase: PLANPX_1986, PLANPX_1987.
Guanine => GMP. GMP + Diphosphate <=> Guanine + 5-Phospho-alpha-D-ribose 1-diphosphate (R01229, EC 2.4.2.8). Catalysed by hypoxanthine phosphoribosyltransferase: PLANPX_1979.
dGMP <=> dGDP. ATP + dGMP <=> ADP + dGDP (R02090, EC 2.7.4.8). Catalysed by guanylate kinase: PLANPX_2084.
Cytosine => Uracil. Cytosine + H2O <=> Uracil + Ammonia (R00974, EC 3.5.4.1). Catalysed by cytosine/creatinine deaminase: PLANPX_2346.
Uracil => UMP. UMP + Diphosphate <=> Uracil + 5-Phospho-alpha-D-ribose 1-diphosphate (R00966, EC 2.4.2.9). Catalysed by uracil phosphoribosyltransferase: PLANPX_1977.
UMP => Uridine. UMP + H2O <=> Uridine + Orthophosphate (R00963, EC 3.1.3.5). Catalysed by 5'-nucleotidase: PLANPX_0349; 5'/3'-nucleotidase: PLANPX_4691.
CMP => Cytidine. CMP + H2O <=> Cytidine + Orthophosphate (R00511, EC 3.1.3.5). Catalysed by 5'-nucleotidase: PLANPX_0349; 5'/3'-nucleotidase: PLANPX_4691.
CMP <=> CDP. ATP + CMP <=> ADP + CDP (R00512, EC 2.7.4.25). Catalysed by CMP/dCMP kinase: PLANPX_1416.
Cytidine => Uridine. Cytidine + H2O <=> Uridine + Ammonia (R01878, EC 3.5.4.5). Catalysed by cytidine deaminase: PLANPX_1981.
dUMP => dUDP. ATP + dUMP <=> ADP + dUDP (R02098, EC 2.7.4.9). Catalysed by dTMP kinase: PLANPX_1056.
dUMP => Deoxyuridine. dUMP + H2O <=> Deoxyuridine + Orthophosphate (R02102, EC 3.1.3.5). Catalysed by 5'-nucleotidase: PLANPX_0349; 5'/3'-nucleotidase: PLANPX_4691.
dCMP => Deoxycytidine. dCMP + H2O <=> Deoxycytidine + Orthophosphate (R01664, EC 3.1.3.5). Catalysed by 5'-nucleotidase: PLANPX_0349; 5'/3'-nucleotidase: PLANPX_4691.
dCMP <=> dCDP. ATP + dCMP <=> ADP + dCDP (R01665, EC 2.7.4.25). Catalysed by CMP/dCMP kinase: PLANPX_1416.
Deoxycytidine => Deoxyuridine. Deoxycytidine + H2O <=> Deoxyuridine + Ammonia (R02485, EC 3.5.4.5). Catalysed by cytidine deaminase: PLANPX_1981.
dCTP => dUTP. dCTP + H2O <=> dUTP + Ammonia (R02325, EC 3.5.4.13). Catalysed by dCTP deaminase: PLANPX_2302.
dTMP => Thymidine. dTMP + H2O <=> Thymidine + Orthophosphate (R01569, EC 3.1.3.5). Catalysed by 5'-nucleotidase: PLANPX_0349; 5'/3'-nucleotidase: PLANPX_4691.
Thymidine <=> Thymine. Thymidine + Orthophosphate <=> Thymine + 2-Deoxy-D-ribose 1-phosphate (R01570, EC 2.4.2.4). Catalysed by thymidine phosphorylase: PLANPX_1985.
dTTP => dTMP. dTTP + H2O <=> dTMP + Diphosphate (R11323, EC 3.6.1.-). Catalysed by nucleoside triphosphate pyrophosphatase: PLANPX_3089.
Adenosine <=> Adenine. Adenosine + Orthophosphate <=> Adenine + alpha-D-Ribose 1-phosphate (R01561, EC 2.4.2.1). Catalysed by purine-nucleoside phosphorylase: PLANPX_1986, PLANPX_1987.
Xanthine => Xanthosine 5'-phosphate. Xanthosine 5'-phosphate + Diphosphate <=> Xanthine + 5-Phospho-alpha-D-ribose 1-diphosphate (R02142, EC 2.4.2.8). Catalysed by hypoxanthine phosphoribosyltransferase: PLANPX_1979.
Xanthosine 5'-phosphate => Xanthosine. Xanthosine 5'-phosphate + H2O <=> Xanthosine + Orthophosphate (R02719, EC 3.1.3.5). Catalysed by 5'-nucleotidase: PLANPX_0349; 5'/3'-nucleotidase: PLANPX_4691.
Xanthosine <=> Xanthine. Xanthosine + Orthophosphate <=> Xanthine + alpha-D-Ribose 1-phosphate (R02297, EC 2.4.2.1). Catalysed by purine-nucleoside phosphorylase: PLANPX_1986, PLANPX_1987.
UTP => UMP. UTP + H2O <=> UMP + Diphosphate (R00662, EC 3.6.1.-). Catalysed by nucleoside triphosphate pyrophosphatase: PLANPX_3089.
CTP => CMP. CTP + H2O <=> CMP + Diphosphate (R00515, EC 3.6.1.-). Catalysed by nucleoside triphosphate pyrophosphatase: PLANPX_3089.
XTP => Xanthosine 5'-phosphate. XTP + H2O <=> Xanthosine 5'-phosphate + Diphosphate (R02720, EC 3.6.1.66). Catalysed by XTP/dITP diphosphohydrolase: PLANPX_1842.
dIDP <=> dITP. ATP + dIDP <=> ADP + dITP (R03530, EC 2.7.4.6). Catalysed by nucleoside-diphosphate kinase: PLANPX_2807.
dITP => 2'-Deoxyinosine 5'-phosphate. dITP + H2O <=> 2'-Deoxyinosine 5'-phosphate + Diphosphate (R03531, EC 3.6.1.66). Catalysed by XTP/dITP diphosphohydrolase: PLANPX_1842.
2'-Deoxyinosine 5'-phosphate => Deoxyinosine. 2'-Deoxyinosine 5'-phosphate + H2O <=> Deoxyinosine + Orthophosphate (R12958, EC 3.1.3.5). Catalysed by 5'-nucleotidase: PLANPX_0349; 5'/3'-nucleotidase: PLANPX_4691.
Deoxyinosine <=> Hypoxanthine. Deoxyinosine + Orthophosphate <=> Hypoxanthine + 2-Deoxy-D-ribose 1-phosphate (R02748, EC 2.4.2.1). Catalysed by purine-nucleoside phosphorylase: PLANPX_1986, PLANPX_1987.
IDP <=> ITP. ATP + IDP <=> ADP + ITP (R00722, EC 2.7.4.6). Catalysed by nucleoside-diphosphate kinase: PLANPX_2807.
dAMP <=> dADP. ATP + dAMP <=> ADP + dADP (R01547, EC 2.7.4.3). Catalysed by adenylate kinase: PLANPX_5994.
dAMP => Deoxyadenosine. dAMP + H2O <=> Deoxyadenosine + Orthophosphate (R02088, EC 3.1.3.5). Catalysed by 5'-nucleotidase: PLANPX_0349; 5'/3'-nucleotidase: PLANPX_4691.
Deoxyadenosine <=> Adenine. Deoxyadenosine + Orthophosphate <=> Adenine + 2-Deoxy-D-ribose 1-phosphate (R02557, EC 2.4.2.1). Catalysed by purine-nucleoside phosphorylase: PLANPX_1986, PLANPX_1987.

Name of this pathway: Nucleotide metabolism - Lacipirellula parvula
KEGG pathway lpav01232
Class: Pathway map

Modules complete in this genome:
Adenine ribonucleotide biosynthesis, IMP => ADP,ATP (M00049)
Guanine ribonucleotide biosynthesis, IMP => GDP,GTP (M00050)
Pyrimidine ribonucleotide biosynthesis, UMP => UDP/UTP,CDP/CTP (M00052)
Deoxyribonucleotide biosynthesis, ADP/GDP/CDP/UDP => dATP/dGTP/dCTP/dUTP (M00053)
Guanine ribonucleotide degradation, GMP => Urate (M00959)
